SRR22360818_bin.16 (ParkinsonLab/Chicken_microbiome): GDP-6-deoxy-D-talose biosynthesis
Organism: an organism or community that the file does not name
3 reactions and 2 genes.

1. GDP-mannose 4,6-hydro-lyase (GDP-4-dehydro-6-deoxy-D-mannose-forming) (rxn00642_c0), EC 4.2.1.47
   GDP-mannose => H2O + GDP-4-dehydro-D-rhamnose  (cytosol)
   Genes: k141_9627_983_6

2. GDP-6-deoxy-D-talose:NAD+ 4-oxidoreductase (rxn02437_c0), EC 1.1.1.187, 1.1.1.135
   NAD + GDP-6-deoxy-D-talose <=> H+ + NADH + GDP-4-dehydro-D-rhamnose  (cytosol)
   Genes: k141_55438_6306_5710

3. GDP-6-deoxy-D-talose:NADP+ 4-oxidoreductase (rxn02439_c0), EC 1.1.1.187, 1.1.1.135
   NADP + GDP-6-deoxy-D-talose <=> H+ + NADPH + GDP-4-dehydro-D-rhamnose  (cytosol)
   Genes: k141_55438_6306_5710

Genes: k141_9627_983_6, k141_55438_6306_5710